One subsystem of 1973156.3 (emmamglass/bacterialvaginosis_interactions), a genome-scale metabolic model of Gardnerella sp. KA00735: 5 reactions and 3 genes.
The model file names no subsystems; reactions are grouped by the subsystem or pathway that their identifiers have in BiGG, VMH, KEGG or MetaCyc, so a group may be only a fragment of its pathway.
The model names genes by KEGG entries, such as gvg:HMPREF0421_20820. These are probably homologs, not this organism's own genes.

1. Phosphoglycolate Phosphatase, Glyoxysomal, EC 3.1.3.18
   2-Phosphoglycolate + H2O -> Glycolate + Phosphate  (cytosol)
   Genes: gvg:HMPREF0421_20820 or cgy:CGLY_10085

2. Formyltetrahydrofolate Hydrolase, EC 3.5.1.10
   H2O + 10-Formyltetrahydrofolate <-> Formate + H+ + Tetrahydrofolate  (cytosol)
   Genes: tbh:Tbon_13540

3. glycine synthase, EC 1.4.4.2, 1.8.1.4, 2.1.2.10
   NAD + Glycine + Tetrahydrofolate <-> NADH + CO2 + NH3 + 5-10-Methylenetetrahydrofolate  (cytosol)

4. 3-Oxalomalate Glyoxylate-Lyase (Oxaloacetate-Forming), EC 4.1.3.13
   3-Oxalomalate <-> Oxaloacetate + Glyoxalate  (cytosol)

5. Isocitrate Glyoxylate-Lyase (Succinate-Forming), EC 4.1.3.1
   Isocitrate <-> Succinate + Glyoxalate  (cytosol)

Subsystem: Glyoxylate and dicarboxylate metabolism